Nucleotide metabolism - Torulaspora delbrueckii
KEGG pathway tdl01232
Organism: Torulaspora delbrueckii (Eukaryotes > Fungi > Ascomycetes > Saccharomycetes)
The steps and any description are KEGG's general ones. This genome's genes are matched to them by orthology.
Class: Pathway map

Deoxyribonucleotide biosynthesis, ADP/GDP/CDP/UDP => dATP/dGTP/dCTP/dUTP (module M00053, complete in this genome)
(1) ADP => dADP. dADP + Thioredoxin disulfide + H2O <=> Thioredoxin + ADP (R02017, EC 1.17.4.1). Catalysed by ribonucleoside-diphosphate reductase subunit M1: TDEL0A05600 (TDEL_0A05600), TDEL0H01880 (TDEL_0H01880); ribonucleoside-diphosphate reductase subunit M2: TDEL0E04490 (TDEL_0E04490).
(2) dADP <=> dATP. ATP + dADP <=> ADP + dATP (R01137, EC 2.7.4.6). Catalysed by nucleoside-diphosphate kinase: TDEL0B06990 (TDEL_0B06990).
(3) New starting compound: GDP => dGDP. dGDP + Thioredoxin disulfide + H2O <=> GDP + Thioredoxin (R02019, EC 1.17.4.1). Catalysed by ribonucleoside-diphosphate reductase subunit M1: TDEL0A05600, TDEL0H01880; ribonucleoside-diphosphate reductase subunit M2: TDEL0E04490.
(4) dGDP <=> dGTP. ATP + dGDP <=> ADP + dGTP (R01857, EC 2.7.4.6). Catalysed by nucleoside-diphosphate kinase: TDEL0B06990.
(5) New starting compound: CDP => dCDP. dCDP + Thioredoxin disulfide + H2O <=> Thioredoxin + CDP (R02024, EC 1.17.4.1). Catalysed by ribonucleoside-diphosphate reductase subunit M1: TDEL0A05600, TDEL0H01880; ribonucleoside-diphosphate reductase subunit M2: TDEL0E04490.
(6) dCDP <=> dCTP. ATP + dCDP <=> ADP + dCTP (R02326, EC 2.7.4.6). Catalysed by nucleoside-diphosphate kinase: TDEL0B06990.
(7) New starting compound: UDP <=> dUDP. dUDP + Thioredoxin disulfide + H2O <=> Thioredoxin + UDP (R02018, EC 1.17.4.1). Catalysed by ribonucleoside-diphosphate reductase subunit M1: TDEL0A05600, TDEL0H01880; ribonucleoside-diphosphate reductase subunit M2: TDEL0E04490.
(8) dUDP <=> dUTP. ATP + dUDP <=> ADP + dUTP (R02331, EC 2.7.4.6). Catalysed by nucleoside-diphosphate kinase: TDEL0B06990.

Pyrimidine deoxyribonucleotide biosynthesis, UDP => dTTP (module M00938, complete in this genome)
(1) UDP <=> dUDP. Reaction R02018 (TDEL0A05600, TDEL0H01880, TDEL0E04490), as in step 7 of module M00053.
(2) dUDP <=> dUTP. Reaction R02331 (TDEL0B06990), as in step 8 of module M00053.
(3) dUTP => dUMP. dUTP + H2O <=> dUMP + Diphosphate (R02100, EC 3.6.1.23). Catalysed by dUTP diphosphatase: TDEL0H02740 (TDEL_0H02740).
(4) dUMP => dTMP. dUMP + 5,10-Methylenetetrahydrofolate <=> Dihydrofolate + dTMP (R02101, EC 2.1.1.45). Catalysed by thymidylate synthase: TDEL0B02450 (TDEL_0B02450).
(5) dTMP => dTDP. ATP + dTMP <=> ADP + dTDP (R02094, EC 2.7.4.9). Catalysed by dTMP kinase: TDEL0F00560 (TDEL_0F00560).
(6) dTDP <=> dTTP. ATP + dTDP <=> ADP + dTTP (R02093, EC 2.7.4.6). Catalysed by nucleoside-diphosphate kinase: TDEL0B06990.

Adenine ribonucleotide biosynthesis, IMP => ADP,ATP (module M00049, complete in this genome)
(1) IMP => N6-(1,2-Dicarboxyethyl)-AMP. GTP + IMP + L-Aspartate <=> GDP + Orthophosphate + N6-(1,2-Dicarboxyethyl)-AMP (R01135, EC 6.3.4.4). Catalysed by adenylosuccinate synthase: TDEL0A00660 (TDEL_0A00660).
(2) N6-(1,2-Dicarboxyethyl)-AMP => AMP. N6-(1,2-Dicarboxyethyl)-AMP <=> Fumarate + AMP (R01083, EC 4.3.2.2). Catalysed by adenylosuccinate lyase: TDEL0E01760 (TDEL_0E01760).
(3) AMP <=> ADP. ATP + AMP <=> 2 ADP (R00127, EC 2.7.4.3). Catalysed by adenylate kinase: TDEL0B01950 (TDEL_0B01950); adenylate kinase: TDEL0C02000 (TDEL_0C02000). Alternatively: Nucleoside triphosphate + AMP <=> NDP + ADP (R00333, EC 2.7.4.10). Catalysed by nucleoside-triphosphate--adenylate kinase: TDEL0A01280 (TDEL_0A01280).
(4) ADP <=> ATP. ATP + NDP <=> ADP + Nucleoside triphosphate (R00331, EC 2.7.4.6). Catalysed by nucleoside-diphosphate kinase: TDEL0B06990.

Guanine ribonucleotide biosynthesis, IMP => GDP,GTP (module M00050, complete in this genome)
(1) IMP => Xanthosine 5'-phosphate. IMP + NAD+ + H2O <=> Xanthosine 5'-phosphate + NADH + H+ (R01130, EC 1.1.1.205). Catalysed by IMP dehydrogenase: TDEL0D01060 (TDEL_0D01060).
(2) Xanthosine 5'-phosphate => GMP. ATP + Xanthosine 5'-phosphate + Ammonia <=> AMP + Diphosphate + GMP (R01230, EC 6.3.5.2). Catalysed by GMP synthase (glutamine-hydrolysing): TDEL0B03760 (TDEL_0B03760). Alternatively: ATP + Xanthosine 5'-phosphate + L-Glutamine + H2O <=> AMP + Diphosphate + GMP + L-Glutamate (R01231, EC 6.3.5.2). Catalysed by GMP synthase (glutamine-hydrolysing): TDEL0B03760.
(3) GMP <=> GDP. ATP + GMP <=> ADP + GDP (R00332, EC 2.7.4.8). Catalysed by guanylate kinase: TDEL0A04370 (TDEL_0A04370).
(4) GDP <=> GTP. ATP + GDP <=> ADP + GTP (R00330, EC 2.7.4.6). Catalysed by nucleoside-diphosphate kinase: TDEL0B06990.

Pyrimidine ribonucleotide biosynthesis, UMP => UDP/UTP,CDP/CTP (module M00052, complete in this genome)
(1) UMP <=> UDP. ATP + UMP <=> ADP + UDP (R00158, EC 2.7.4.14). Catalysed by UMP-CMP kinase: TDEL0B07620 (TDEL_0B07620).
(2) UDP <=> UTP. ATP + UDP <=> ADP + UTP (R00156, EC 2.7.4.6). Catalysed by nucleoside-diphosphate kinase: TDEL0B06990.
(3) UTP => CTP. ATP + UTP + Ammonia <=> ADP + Orthophosphate + CTP (R00571, EC 6.3.4.2). Catalysed by CTP synthase: TDEL0C03390 (TDEL_0C03390). Alternatively: ATP + UTP + L-Glutamine + H2O <=> ADP + Orthophosphate + CTP + L-Glutamate (R00573, EC 6.3.4.2). Catalysed by CTP synthase: TDEL0C03390.
(4) CTP <=> CDP. ATP + CDP <=> ADP + CTP (R00570, EC 2.7.4.6). Catalysed by nucleoside-diphosphate kinase: TDEL0B06990.

Guanine ribonucleotide degradation, GMP => Urate (module M00959, partly present)
(1) GMP => Guanosine. Reaction R01227. No gene is listed for this step.
(2) Guanosine <=> Guanine. Guanosine + Orthophosphate <=> Guanine + alpha-D-Ribose 1-phosphate (R02147, EC 2.4.2.1). Catalysed by purine-nucleoside phosphorylase: TDEL0C02090 (TDEL_0C02090).
(3) Guanine => Xanthine. Guanine + H2O <=> Xanthine + Ammonia (R01676, EC 3.5.4.3). Catalysed by guanine deaminase: TDEL0E00550 (TDEL_0E00550).
(4) Xanthine => Urate. Reaction R02103 or R02107. No gene is listed for this step.

Further reactions
AMP => IMP. AMP + H2O <=> IMP + Ammonia (R00181, EC 3.5.4.6). Catalysed by AMP deaminase: TDEL0A04430 (TDEL_0A04430).
IMP => Inosine. IMP + H2O <=> Inosine + Orthophosphate (R01126, EC 3.1.3.99, 3.1.3.-). Catalysed by IMP and pyridine-specific 5'-nucleotidase: TDEL0A03650 (TDEL_0A03650).
Inosine <=> Hypoxanthine. Inosine + Orthophosphate <=> Hypoxanthine + alpha-D-Ribose 1-phosphate (R01863, EC 2.4.2.1). Catalysed by purine-nucleoside phosphorylase: TDEL0C02090.
ADP => AMP. ADP + H2O <=> AMP + Orthophosphate (R00122, EC 3.6.1.5). Catalysed by Golgi apyrase: TDEL0H03120 (TDEL_0H03120).
Adenine <=> AMP. AMP + Diphosphate <=> Adenine + 5-Phospho-alpha-D-ribose 1-diphosphate (R00190, EC 2.4.2.7). Catalysed by adenine phosphoribosyltransferase: TDEL0A04200 (TDEL_0A04200).
Hypoxanthine => IMP. IMP + Diphosphate <=> Hypoxanthine + 5-Phospho-alpha-D-ribose 1-diphosphate (R01132, EC 2.4.2.8). Catalysed by hypoxanthine phosphoribosyltransferase: TDEL0A03550 (TDEL_0A03550).
GDP => GMP. GDP + H2O <=> GMP + Orthophosphate (R00328, EC 3.6.1.5). Catalysed by Golgi apyrase: TDEL0H03120.
dGMP => Deoxyguanosine. dGMP + H2O <=> Deoxyguanosine + Orthophosphate (R01968, EC 3.1.3.89). Catalysed by 5'-deoxynucleotidase: TDEL0B03970 (TDEL_0B03970).
Deoxyguanosine <=> Guanine. Deoxyguanosine + Orthophosphate <=> Guanine + 2-Deoxy-D-ribose 1-phosphate (R01969, EC 2.4.2.1). Catalysed by purine-nucleoside phosphorylase: TDEL0C02090.
Guanine => GMP. GMP + Diphosphate <=> Guanine + 5-Phospho-alpha-D-ribose 1-diphosphate (R01229, EC 2.4.2.8). Catalysed by hypoxanthine phosphoribosyltransferase: TDEL0A03550.
dGMP <=> dGDP. ATP + dGMP <=> ADP + dGDP (R02090, EC 2.7.4.8). Catalysed by guanylate kinase: TDEL0A04370.
CDP => CMP. CDP + H2O <=> CMP + Orthophosphate (R00514, EC 3.6.1.5). Catalysed by Golgi apyrase: TDEL0H03120.
Cytosine => Uracil. Cytosine + H2O <=> Uracil + Ammonia (R00974, EC 3.5.4.1). Catalysed by cytosine/creatinine deaminase: TDEL0C04930 (TDEL_0C04930).
Uracil => UMP. UMP + Diphosphate <=> Uracil + 5-Phospho-alpha-D-ribose 1-diphosphate (R00966, EC 2.4.2.9). Catalysed by uracil phosphoribosyltransferase: TDEL0B04820 (TDEL_0B04820).
Uridine => UMP. ATP + Uridine <=> ADP + UMP (R00964, EC 2.7.1.48). Catalysed by uridine kinase: TDEL0A07210 (TDEL_0A07210), TDEL0D03770 (TDEL_0D03770).
Uridine => UMP. GTP + Uridine <=> GDP + UMP (R00968, EC 2.7.1.48). Catalysed by uridine kinase: TDEL0A07210, TDEL0D03770.
Uridine => Uracil. Uridine + H2O <=> Uracil + D-Ribose (R01080, EC 3.2.2.3). Catalysed by uridine nucleosidase: TDEL0A03560 (TDEL_0A03560).
Cytidine => CMP. ATP + Cytidine <=> ADP + CMP (R00513, EC 2.7.1.48). Catalysed by uridine kinase: TDEL0A07210, TDEL0D03770.
CMP <=> CDP. ATP + CMP <=> ADP + CDP (R00512, EC 2.7.4.14). Catalysed by UMP-CMP kinase: TDEL0B07620.
Cytidine => CMP. GTP + Cytidine <=> GDP + CMP (R00517, EC 2.7.1.48). Catalysed by uridine kinase: TDEL0A07210, TDEL0D03770.
Cytidine => Uridine. Cytidine + H2O <=> Uridine + Ammonia (R01878, EC 3.5.4.5). Catalysed by cytidine deaminase: TDEL0F05150 (TDEL_0F05150).
dCMP => dUMP. dCMP + H2O <=> dUMP + Ammonia (R01663, EC 3.5.4.12). Catalysed by dCMP deaminase: TDEL0F00720 (TDEL_0F00720).
dUMP => dUDP. ATP + dUMP <=> ADP + dUDP (R02098, EC 2.7.4.9). Catalysed by dTMP kinase: TDEL0F00560.
dUMP => Deoxyuridine. dUMP + H2O <=> Deoxyuridine + Orthophosphate (R02102, EC 3.1.3.89). Catalysed by 5'-deoxynucleotidase: TDEL0B03970.
dCMP => Deoxycytidine. dCMP + H2O <=> Deoxycytidine + Orthophosphate (R01664, EC 3.1.3.89). Catalysed by 5'-deoxynucleotidase: TDEL0B03970.
dCMP <=> dCDP. ATP + dCMP <=> ADP + dCDP (R01665, EC 2.7.4.14). Catalysed by UMP-CMP kinase: TDEL0B07620.
Deoxycytidine => Deoxyuridine. Deoxycytidine + H2O <=> Deoxyuridine + Ammonia (R02485, EC 3.5.4.5). Catalysed by cytidine deaminase: TDEL0F05150.
dTMP => Thymidine. dTMP + H2O <=> Thymidine + Orthophosphate (R01569, EC 3.1.3.89). Catalysed by 5'-deoxynucleotidase: TDEL0B03970.
dTDP => dTMP. dTDP + H2O <=> dTMP + Orthophosphate (R02092, EC 3.6.1.5). Catalysed by Golgi apyrase: TDEL0H03120.
dTTP => dTDP. dTTP + H2O <=> dTDP + Orthophosphate (R02095, EC 3.6.1.5). Catalysed by Golgi apyrase: TDEL0H03120.
dTTP => dTMP. dTTP + H2O <=> dTMP + Diphosphate (R11323, EC 3.6.1.-). Catalysed by nucleoside triphosphate pyrophosphatase: TDEL0F01230 (TDEL_0F01230).
Adenosine <=> AMP. ATP + Adenosine <=> ADP + AMP (R00185, EC 2.7.1.20). Catalysed by adenosine kinase: TDEL0H00720 (TDEL_0H00720).
Adenosine <=> Adenine. Adenosine + Orthophosphate <=> Adenine + alpha-D-Ribose 1-phosphate (R01561, EC 2.4.2.1). Catalysed by purine-nucleoside phosphorylase: TDEL0C02090.
Xanthine => Xanthosine 5'-phosphate. Xanthosine 5'-phosphate + Diphosphate <=> Xanthine + 5-Phospho-alpha-D-ribose 1-diphosphate (R02142, EC 2.4.2.8). Catalysed by hypoxanthine phosphoribosyltransferase: TDEL0A03550.
Xanthosine <=> Xanthine. Xanthosine + Orthophosphate <=> Xanthine + alpha-D-Ribose 1-phosphate (R02297, EC 2.4.2.1). Catalysed by purine-nucleoside phosphorylase: TDEL0C02090.
ATP => ADP. ATP + H2O <=> ADP + Orthophosphate (R00086, EC 3.6.1.5). Catalysed by Golgi apyrase: TDEL0H03120.
GTP => GDP. GTP + H2O <=> GDP + Orthophosphate (R00335, EC 3.6.1.5). Catalysed by Golgi apyrase: TDEL0H03120.
UTP => UDP. UTP + H2O <=> UDP + Orthophosphate (R00159, EC 3.6.1.5). Catalysed by Golgi apyrase: TDEL0H03120.
UTP => UMP. UTP + H2O <=> UMP + Diphosphate (R00662, EC 3.6.1.-). Catalysed by nucleoside triphosphate pyrophosphatase: TDEL0F01230.
CTP => CMP. CTP + H2O <=> CMP + Diphosphate (R00515, EC 3.6.1.-). Catalysed by nucleoside triphosphate pyrophosphatase: TDEL0F01230.
CTP => CDP. CTP + H2O <=> CDP + Orthophosphate (R00569, EC 3.6.1.5). Catalysed by Golgi apyrase: TDEL0H03120.
XTP => Xanthosine 5'-phosphate. XTP + H2O <=> Xanthosine 5'-phosphate + Diphosphate (R02720, EC 3.6.1.66). Catalysed by XTP/dITP diphosphohydrolase: TDEL0F00410 (TDEL_0F00410).
dIDP <=> dITP. ATP + dIDP <=> ADP + dITP (R03530, EC 2.7.4.6). Catalysed by nucleoside-diphosphate kinase: TDEL0B06990.
dITP => 2'-Deoxyinosine 5'-phosphate. dITP + H2O <=> 2'-Deoxyinosine 5'-phosphate + Diphosphate (R03531, EC 3.6.1.66). Catalysed by XTP/dITP diphosphohydrolase: TDEL0F00410.
2'-Deoxyinosine 5'-phosphate => Deoxyinosine. 2'-Deoxyinosine 5'-phosphate + H2O <=> Deoxyinosine + Orthophosphate (R12958, EC 3.1.3.89). Catalysed by 5'-deoxynucleotidase: TDEL0B03970.
Deoxyinosine <=> Hypoxanthine. Deoxyinosine + Orthophosphate <=> Hypoxanthine + 2-Deoxy-D-ribose 1-phosphate (R02748, EC 2.4.2.1). Catalysed by purine-nucleoside phosphorylase: TDEL0C02090.
ITP => IDP. ITP + H2O <=> IDP + Orthophosphate (R00719, EC 3.6.1.5). Catalysed by Golgi apyrase: TDEL0H03120.
IDP <=> ITP. ATP + IDP <=> ADP + ITP (R00722, EC 2.7.4.6). Catalysed by nucleoside-diphosphate kinase: TDEL0B06990.
IDP => IMP. IDP + H2O <=> IMP + Orthophosphate (R00961, EC 3.6.1.5). Catalysed by Golgi apyrase: TDEL0H03120.
dAMP <=> dADP. ATP + dAMP <=> ADP + dADP (R01547, EC 2.7.4.3). Catalysed by adenylate kinase: TDEL0B01950; adenylate kinase: TDEL0C02000.
dAMP => Deoxyadenosine. dAMP + H2O <=> Deoxyadenosine + Orthophosphate (R02088, EC 3.1.3.89). Catalysed by 5'-deoxynucleotidase: TDEL0B03970.
Deoxyadenosine <=> Adenine. Deoxyadenosine + Orthophosphate <=> Adenine + 2-Deoxy-D-ribose 1-phosphate (R02557, EC 2.4.2.1). Catalysed by purine-nucleoside phosphorylase: TDEL0C02090.

Modules complete in this genome
Adenine ribonucleotide biosynthesis, IMP => ADP,ATP (M00049)
Guanine ribonucleotide biosynthesis, IMP => GDP,GTP (M00050)
Pyrimidine ribonucleotide biosynthesis, UMP => UDP/UTP,CDP/CTP (M00052)
Deoxyribonucleotide biosynthesis, ADP/GDP/CDP/UDP => dATP/dGTP/dCTP/dUTP (M00053)
Pyrimidine deoxyribonucleotide biosynthesis, UDP => dTTP (M00938)
